SRR9205688.asm1 (Gibbons-Lab/2021_microbiome_course_data): ATP-driven transport
Organism: an organism or community that the file does not name
10 reactions and 4 genes.
The model file names no subsystems; reactions are grouped by the subsystem or pathway that their identifiers have in BiGG, VMH, KEGG or MetaCyc, so a group may be only a fragment of its pathway.

1. L-arginine transport via ABC system, EC 3.6.3.21
   L-Arginine [extracellular space] + ATP [cytosol] + H2O [cytosol] => ADP [cytosol] + L-Arginine [cytosol] + H+ [cytosol] + Phosphate [cytosol]
   Genes: k141_23_493 or k141_58_131

2. L-asparagine transport via ABC system
   L-Asparagine [extracellular space] + ATP [cytosol] + H2O [cytosol] => ADP [cytosol] + L-Asparagine [cytosol] + H+ [cytosol] + Phosphate [cytosol]
   Genes: k141_23_493 or k141_58_131

3. Glycine transport via ABC system
   ATP [cytosol] + Glycine [extracellular space] + H2O [cytosol] => ADP [cytosol] + Glycine [cytosol] + H+ [cytosol] + Phosphate [cytosol]
   Genes: k141_23_493 or k141_58_131

4. L-lysine transport via ABC system, EC 3.6.3.21
   ATP [cytosol] + H2O [cytosol] + L-Lysine [extracellular space] => ADP [cytosol] + H+ [cytosol] + L-Lysine [cytosol] + Phosphate [cytosol]
   Genes: k141_23_493 or k141_58_131

5. NAabc
   ATP [cytosol] + H2O [cytosol] + Sodium [extracellular space] => ADP [cytosol] + H+ [cytosol] + Sodium [cytosol] + Phosphate [cytosol]
   Genes: k141_58_62

6. PHEabc
   ATP [cytosol] + H2O [cytosol] + L-Phenylalanine [extracellular space] => ADP [cytosol] + H+ [cytosol] + L-Phenylalanine [cytosol] + Phosphate [cytosol]
   Genes: k141_23_493 or k141_58_131

7. L-serine transport via ABC system
   ATP [cytosol] + H2O [cytosol] + L-Serine [extracellular space] => ADP [cytosol] + H+ [cytosol] + Phosphate [cytosol] + L-Serine [cytosol]
   Genes: k141_23_493 or k141_58_131

8. L-threonine transport via ABC system
   ATP [cytosol] + H2O [cytosol] + L-Threonine [extracellular space] => ADP [cytosol] + H+ [cytosol] + Phosphate [cytosol] + L-Threonine [cytosol]
   Genes: k141_23_493 or k141_25_19 or k141_58_131

9. TRPabc
   ATP [cytosol] + H2O [cytosol] + L-Tryptophan [extracellular space] => ADP [cytosol] + H+ [cytosol] + Phosphate [cytosol] + L-Tryptophan [cytosol]
   Genes: k141_23_493 or k141_58_131

10. TYRabc
   ATP [cytosol] + H2O [cytosol] + L-Tyrosine [extracellular space] => ADP [cytosol] + H+ [cytosol] + Phosphate [cytosol] + L-Tyrosine [cytosol]
   Genes: k141_23_493 or k141_58_131